Reactions with no subsystem in Stenotrophomonas acidaminiphila (part 1 of 2)
Subsystem of KBase model GCF_001314305.1, a genome-scale metabolic model of Stenotrophomonas acidaminiphila. It holds 194 reactions and 179 genes.

1. FACOAL160(ISO) (rxn05250_c0), EC 6.2.1.3
   ATP + CoA + fa6 => PPi + AMP + fa6coa  (cytosol)
   Genes: AOT14_RS03045

2. isohexadecanoyl-glycerol-3-phosphate O-acyltransferase (rxn10210_c0), EC 2.3.1.15
   Glycerol-3-phosphate + fa6coa => CoA + 1-isohexadecanoyl-sn-glycerol 3-phosphate  (cytosol)
   Genes: AOT14_RS17940

3. 14-methyl-pentadecanoyl-ACP:[acyl-carrier-protein] transferase (rxn05456_c0), EC 2.3.1.0
   CoA + 2 H+ + 14-methyl-pentadecanoyl-ACP <=> fa6coa + ACP  (cytosol)
   Genes: AOT14_RS04985

4. [Acyl-carrier-protein] acetyltransferase (rxn05457_c0)
   CoA + Myristoyl-ACP <=> Myristoyl-CoA + ACP  (cytosol)
   Genes: AOT14_RS04985

5. myristoyl-glycerol-3-phosphate O-acyltransferase (rxn10203_c0), EC 2.3.1.15
   Glycerol-3-phosphate + Myristoyl-CoA => CoA + 1-tetradecanoyl-sn-glycerol 3-phosphate  (cytosol)
   Genes: AOT14_RS17940

6. stearyl-ACP:[acyl-carrier-protein] transferase (rxn05459_c0), EC 2.3.1.3
   CoA + H+ + Octodecanoyl-ACP <=> strcoa + ACP  (cytosol)
   Genes: AOT14_RS04985

7. 13-methyl-tetra-decanoyl-ACP:[acyl-carrier-protein] transferase (rxn05453_c0), EC 2.3.1.0
   CoA + 2 H+ + 13-methyl-tetra-decanoyl-ACP <=> fa3coa + ACP  (cytosol)
   Genes: AOT14_RS04985

8. isopentadecanoyl-glycerol-3-phosphate O-acyltransferase (rxn10208_c0), EC 2.3.1.15
   Glycerol-3-phosphate + fa3coa => CoA + 1-isopentadecanoyl-sn-glycerol 3-phosphate  (cytosol)
   Genes: AOT14_RS17940

9. 2-methylbutanoyl-CoA:[acyl-carrier-protein] transferase (rxn05358_c0), EC 2.3.1.0
   2-Methylbutyryl-CoA + ACP <=> CoA + H+ + 2-methylbutyryl-ACP  (cytosol)
   Genes: AOT14_RS04985

10. 4-methyl-3-oxo-hexanoyl-ACP:malonyl-[acyl-carrier-protein] C-acyltransferase (decarboxylating) (rxn05359_c0), EC 2.3.1.0
   Malonyl-acyl-carrierprotein- + 2-methylbutyryl-ACP => CO2 + ACP + 4-methyl-3-oxo-hexanoyl-ACP  (cytosol)
   Genes: AOT14_RS05000 and AOT14_RS04975

11. 2-methylpropionyl-CoA:[acyl-carrier-protein] transferase (rxn05408_c0), EC 2.3.1.0
   Isobutyryl-CoA + ACP <=> CoA + H+ + isobutyryl-ACP  (cytosol)
   Genes: AOT14_RS04985

12. 2-methylpropionyl-ACP:malonyl-[acyl-carrier-protein] C-acyltransferase (decarboxylating) (rxn05409_c0), EC 2.3.1.0
   Malonyl-acyl-carrierprotein- + isobutyryl-ACP => CO2 + ACP + 4-methyl-3-oxo-pentanoyl-ACP  (cytosol)
   Genes: AOT14_RS05000 and AOT14_RS04975

13. 14-methyl-hexa-decanoyl-ACP:[acyl-carrier-protein] transferase (rxn05452_c0), EC 2.3.1.0
   CoA + 2 H+ + 14-methyl-hexa-decanoyl-ACP <=> fa12coa + ACP  (cytosol)
   Genes: AOT14_RS04985

14. anteisoheptadecanoyl-glycerol-3-phosphate O-acyltransferase (rxn10206_c0), EC 2.3.1.15
   Glycerol-3-phosphate + fa12coa => CoA + 1-anteisoheptadecanoyl-sn-glycerol 3-phosphate  (cytosol)
   Genes: AOT14_RS17940

15. anteisoheptadecanoyl-1-acylglycerol-3-phosphate O-acyltransferase (rxn10215_c0), EC 2.3.1.51
   fa12coa + 1-anteisoheptadecanoyl-sn-glycerol 3-phosphate => CoA + H+ + 1,2-dianteisoheptadecanoyl-sn-glycerol 3-phosphate  (cytosol)

16. anteisoheptadecanoyl-Diacylglycerol kinase (rxn10254_c0), EC 2.7.1.107
   ATP + 1,2-Dianteisoheptadecanoyl-sn-glycerol <=> ADP + 1,2-dianteisoheptadecanoyl-sn-glycerol 3-phosphate  (cytosol)
   Genes: AOT14_RS14430

17. anteisoheptadecanoyl-phosphatidate cytidylyltransferase (rxn10221_c0), EC 2.7.7.41
   CTP + 1,2-dianteisoheptadecanoyl-sn-glycerol 3-phosphate <=> PPi + H+ + CDP-1,2-dianteisoheptadecanoylglycerol  (cytosol)
   Genes: AOT14_RS12130

18. anteisoheptadecanoyl-CDPdiacylglycerol-serine O-phosphatidyltransferase (rxn10227_c0), EC 2.7.8.8
   L-Serine + CDP-1,2-dianteisoheptadecanoylglycerol => CMP + 2 H+ + Dianteisoheptadecanoylphosphatidylserine  (cytosol)
   Genes: AOT14_RS14930 and AOT14_RS08530

19. anteisoheptadecanoyl-phosphatidylserine decarboxylase (rxn10233_c0), EC 4.1.1.65
   2 H+ + Dianteisoheptadecanoylphosphatidylserine <=> CO2 + Dianteisoheptadecanoylphosphatidylethanolamine  (cytosol)
   Genes: AOT14_RS07215

20. GramNegativeBiomass auto biomass (bio1_biomass)
   35.5403 H2O + 40.1102 ATP + 0.00309647 NAD + 0.00309647 NADP + 0.00309647 CoA + 0.00309647 FAD + 0.00309647 Pyridoxal phosphate + 0.00309647 S-Adenosyl-L-methionine + 0.219088 L-Glutamate + 0.00309647 Heme + 0.00309647 Mn2+ + 0.50987 Glycine + 0.00309647 Zn2+ + 0.427934 L-Alanine + 0.135407 GTP + 0.285438 L-Lysine + 0.200831 L-Aspartate + 0.00309647 GSH + 0.00309647 Sulfate + 0.246697 L-Arginine + 0.0841036 CTP + 0.219088 L-Glutamine + 0.179456 L-Serine + 0.00309647 TPP + 0.00309647 Cu2+ + 0.127801 L-Methionine + 0.0908319 UTP + 0.00309647 Ca2+ + 0.0472019 L-Tryptophan + 0.154519 L-Phenylalanine + 0.120677 L-Tyrosine + 0.0761465 L-Cysteine + 0.00309647 Tetrahydrofolate + 0.00309647 Cl- + 0.375389 L-Leucine + 0.0100911 dATP + 0.00309647 Putrescine + 0.0792636 L-Histidine + 0.184355 L-Proline + 0.200831 L-Asparagine + 0.00309647 Co2+ + 0.352233 L-Valine + 0.211073 L-Threonine + 0.00309647 Calomide + 0.00309647 10-Formyltetrahydrofolate + 0.00309647 K+ + 0.00309647 Riboflavin + 0.0219441 dGTP + 0.00309647 Mg + 0.00309647 Spermidine + 0.241799 L-Isoleucine + 0.00309647 5-Methyltetrahydrofolate + 0.0219441 dCTP + 0.0100911 TTP + 0.00309647 Siroheme + 0.0250106 Bactoprenyl diphosphate + 0.00309647 Fe2+ + 0.00309647 fe3 + 0.00309647 ACP + 0.00309647 2-Demethylmenaquinone 8 + 0.0250106 core oligosaccharide lipid A + 0.00309647 Menaquinone 8 + 0.010648 phosphatidylethanolamine dioctadecanoyl + 0.010648 Phosphatidylglycerol dioctadecanoyl + 0.00309647 Ubiquinone-8 + 0.0250106 Peptidoglycan polymer (n subunits) + 0.010648 Diisoheptadecanoylphosphatidylethanolamine + 0.010648 Dianteisoheptadecanoylphosphatidylethanolamine + 0.010648 Diisoheptadecanoylphosphatidylglycerol + 0.010648 Dianteisoheptadecanoylphosphatidylglycerol + 0.010648 Stearoylcardiolipin (B. subtilis) + 0.010648 Isoheptadecanoylcardiolipin (B. subtilis) + 0.010648 Anteisoheptadecanoylcardiolipin (B. subtilis) + Protein biosynthesis + DNA replication + RNA transcription => 40 ADP + 39.9969 Phosphate + 0.484589 PPi + 40 H+ + 0.00309647 Dimethylbenzimidazole + 0.00309647 Cobinamide + Biomass + 0.00309647 apo-ACP + 0.0250106 Peptidoglycan polymer (n-1 subunits)  (cytosol)

21. Teichoic acid (glucose substituted) export (rxn10195_c0), EC 3.6.3.40
   Prenol-45n teichoic acid-glucose substituted + Peptidoglycan polymer (n-1 subunits) <=> H+ + Undecaprenylphosphate + glycerol teichoic acid (n=45), linked, glucose substituted  (cytosol)
   Genes: AOT14_RS03005

22. Teichoic acid (unsubstituted) export (rxn10194_c0), EC 3.6.3.40
   Prenol-45n teichoic acid + Peptidoglycan polymer (n-1 subunits) <=> H+ + Undecaprenylphosphate + glycerol teichoic acid (n=45), linked, unsubstituted  (cytosol)
   Genes: AOT14_RS03005

23. Teichoic acid (D-alanine substituted) export (rxn10196_c0), EC 3.6.3.40
   Prenol-45n teichoic acid-alanine substituted + Peptidoglycan polymer (n-1 subunits) <=> H+ + Undecaprenylphosphate + glycerol teichoic acid (n=45), linked, D-ala substituted  (cytosol)
   Genes: AOT14_RS03005

24. Peptidoglycan subunit synthesis (rxn10199_c0)
   Undecaprenyl-diphospho-N-acetylmuramoyl--N-acetylglucosamine-L-ala-D-glu-meso-2-6-diaminopimeloyl-D-ala-D-ala + Peptidoglycan polymer (n-1 subunits) <=> Bactoprenyl diphosphate + Peptidoglycan polymer (n subunits)  (cytosol)
   Genes: AOT14_RS05530 and AOT14_RS13800

25. anteisoheptadecanoyl-CDPdiacylglycerol:sn-glycerol-3-phosphate 3-phosphatidyltransferase (rxn10260_c0), EC 2.7.8.5
   Glycerol-3-phosphate + CDP-1,2-dianteisoheptadecanoylglycerol <=> CMP + Dianteisoheptadecanoylphosphatidylglycerophosphate  (cytosol)
   Genes: AOT14_RS07485

26. anteisoheptadecanoyl-Phosphatidylglycerophosphate phosphohydrolase (rxn10266_c0), EC 3.1.3.27
   H2O + Dianteisoheptadecanoylphosphatidylglycerophosphate => Phosphate + H+ + Dianteisoheptadecanoylphosphatidylglycerol  (cytosol)

27. anteisoheptadecanoyl-cardiolipin synthase (rxn10338_c0)
   2 Dianteisoheptadecanoylphosphatidylglycerol <=> Glycerol + Anteisoheptadecanoylcardiolipin (B. subtilis)  (cytosol)
   Genes: AOT14_RS05800 and AOT14_RS06505 and AOT14_RS00070

28. stearoyl-cardiolipin synthase (rxn10336_c0)
   2 Phosphatidylglycerol dioctadecanoyl <=> Glycerol + Stearoylcardiolipin (B. subtilis)  (cytosol)
   Genes: AOT14_RS05800 and AOT14_RS06505 and AOT14_RS00070

29. isoheptadecanoyl-cardiolipin synthase (rxn10337_c0)
   2 Diisoheptadecanoylphosphatidylglycerol <=> Glycerol + Isoheptadecanoylcardiolipin (B. subtilis)  (cytosol)
   Genes: AOT14_RS05800 and AOT14_RS06505 and AOT14_RS00070

30. myristoyl-cardiolipin synthase (rxn10335_c0)
   2 Phosphatidylglycerol ditetradecanoyl <=> Glycerol + Myristoylcardiolipin (B. subtilis)  (cytosol)
   Genes: AOT14_RS05800 and AOT14_RS06505 and AOT14_RS00070

31. isohexadecanoyl-cardiolipin synthase (rxn10342_c0)
   2 Diisohexadecanoylphosphatidylglycerol <=> Glycerol + Isohexadecanoylcardiolipin (B. subtilis)  (cytosol)
   Genes: AOT14_RS05800 and AOT14_RS06505 and AOT14_RS00070

32. isopentadecanoyl-cardiolipin synthase (rxn10340_c0)
   2 Diisopentadecanoylphosphatidylglycerol <=> Glycerol + Isopentadecanoylcardiolipin (B. subtilis)  (cytosol)
   Genes: AOT14_RS05800 and AOT14_RS06505 and AOT14_RS00070

33. palmitoyl-cardiolipin synthase (rxn10334_c0)
   2 Phosphatidylglycerol dihexadecanoyl <=> Glycerol + Palmitoylcardiolipin (B. subtilis)  (cytosol)
   Genes: AOT14_RS05800 and AOT14_RS06505 and AOT14_RS00070

34. isotetradecanoyl-cardiolipin synthase (rxn10339_c0)
   2 Diisotetradecanoylphosphatidylglycerol <=> Glycerol + Isotetradecanoylcardiolipin (B. subtilis)  (cytosol)
   Genes: AOT14_RS05800 and AOT14_RS06505 and AOT14_RS00070

35. anteisopentadecanoyl-cardiolipin synthase (rxn10341_c0)
   2 Dianteisopentadecanoylphosphatidylglycerol <=> Glycerol + Anteisopentadecanoylcardiolipin (B. subtilis)  (cytosol)
   Genes: AOT14_RS05800 and AOT14_RS06505 and AOT14_RS00070

36. 12-methyl-tetra-decanoyl-ACP:[acyl-carrier-protein] transferase (rxn05451_c0), EC 2.3.1.0
   CoA + 2 H+ + 12-methyl-tetra-decanoyl-ACP <=> fa4coa + ACP  (cytosol)
   Genes: AOT14_RS04985

37. anteisopentadecanoyl-glycerol-3-phosphate O-acyltransferase (rxn10209_c0), EC 2.3.1.15
   Glycerol-3-phosphate + fa4coa => CoA + 1-anteisopentadecanoyl-sn-glycerol 3-phosphate  (cytosol)
   Genes: AOT14_RS17940

38. 12-methyl-tridecanoyl-ACP:[acyl-carrier-protein] transferase (rxn05455_c0), EC 2.3.1.0
   CoA + 2 H+ + 12-methyl-tridecanoyl-ACP <=> fa1coa + ACP  (cytosol)
   Genes: AOT14_RS04985

39. isotetradecanoyl-glycerol-3-phosphate O-acyltransferase (rxn10207_c0), EC 2.3.1.15
   Glycerol-3-phosphate + fa1coa => CoA + 1-isotetradecanoyl-sn-glycerol 3-phosphate  (cytosol)
   Genes: AOT14_RS17940

40. 15-methyl-hexa-decanoyl-ACP:[acyl-carrier-protein] transferase (rxn05454_c0), EC 2.3.1.0
   CoA + 2 H+ + 15-methyl-hexa-decanoyl-ACP <=> fa11coa + ACP  (cytosol)
   Genes: AOT14_RS04985

41. isoheptadecanoyl-glycerol-3-phosphate O-acyltransferase (rxn10205_c0), EC 2.3.1.15
   Glycerol-3-phosphate + fa11coa => CoA + 1-isoheptadecanoyl-sn-glycerol 3-phosphate  (cytosol)
   Genes: AOT14_RS17940

42. isoheptadecanoyl-1-acylglycerol-3-phosphate O-acyltransferase (rxn10214_c0), EC 2.3.1.51
   fa11coa + 1-isoheptadecanoyl-sn-glycerol 3-phosphate => CoA + H+ + 1,2-diisoheptadecanoyl-sn-glycerol 3-phosphate  (cytosol)

43. isoheptadecanoyl-Diacylglycerol kinase (rxn10253_c0), EC 2.7.1.107
   ATP + 1,2-Diisoheptadecanoyl-sn-glycerol <=> ADP + 1,2-diisoheptadecanoyl-sn-glycerol 3-phosphate  (cytosol)
   Genes: AOT14_RS14430

44. isoheptadecanoyl-phosphatidate cytidylyltransferase (rxn10220_c0), EC 2.7.7.41
   CTP + 1,2-diisoheptadecanoyl-sn-glycerol 3-phosphate <=> PPi + H+ + CDP-1,2-diisoheptadecanoylglycerol  (cytosol)
   Genes: AOT14_RS12130

45. isoheptadecanoyl-CDPdiacylglycerol-serine O-phosphatidyltransferase (rxn10226_c0), EC 2.7.8.8
   L-Serine + CDP-1,2-diisoheptadecanoylglycerol => CMP + 2 H+ + Diisoheptadecanoylphosphatidylserine  (cytosol)
   Genes: AOT14_RS14930 and AOT14_RS08530

46. isoheptadecanoyl-phosphatidylserine decarboxylase (rxn10232_c0), EC 4.1.1.65
   2 H+ + Diisoheptadecanoylphosphatidylserine <=> CO2 + Diisoheptadecanoylphosphatidylethanolamine  (cytosol)
   Genes: AOT14_RS07215

47. isoheptadecanoyl-CDPdiacylglycerol:sn-glycerol-3-phosphate 3-phosphatidyltransferase (rxn10259_c0), EC 2.7.8.5
   Glycerol-3-phosphate + CDP-1,2-diisoheptadecanoylglycerol <=> CMP + Diisoheptadecanoylphosphatidylglycerophosphate  (cytosol)
   Genes: AOT14_RS07485

48. isoheptadecanoyl-Phosphatidylglycerophosphate phosphohydrolase (rxn10265_c0), EC 3.1.3.27
   H2O + Diisoheptadecanoylphosphatidylglycerophosphate => Phosphate + H+ + Diisoheptadecanoylphosphatidylglycerol  (cytosol)

49. 3-methylbutanoyl-CoA:[acyl-carrier-protein] transferase (rxn05383_c0), EC 2.3.1.0
   Isovaleryl-CoA + ACP <=> CoA + H+ + isovaleryl-ACP  (cytosol)
   Genes: AOT14_RS04985

50. 3-methylbutanoyl-ACP:malonyl-[acyl-carrier-protein] C-acyltransferase (decarboxylating) (rxn05384_c0), EC 2.3.1.0
   Malonyl-acyl-carrierprotein- + isovaleryl-ACP => CO2 + ACP + 5-methyl-3-oxo-hexanoyl-ACP  (cytosol)
   Genes: AOT14_RS05000 and AOT14_RS04975

51. 5-methyl-3-oxo-hexanoyl-ACP:NADP+ oxidoreductase (rxn05385_c0), EC 1.1.1.0
   NADPH + H+ + 5-methyl-3-oxo-hexanoyl-ACP <=> NADP + 5-methyl-3-hydroxy-hexanoyl-ACP  (cytosol)
   Genes: AOT14_RS04990 and AOT14_RS03050 and AOT14_RS00190 and AOT14_RS10775

52. 5-methyl-3-hydroxy-hexanoyl-ACP hydro-lyase (rxn05386_c0), EC 4.2.1.0
   5-methyl-3-hydroxy-hexanoyl-ACP => H2O + 5-methyl-trans-hex-2-enoyl-ACP  (cytosol)

53. 5-methyl-trans-hex-2-enoyl-ACP:NAD+ oxidoreductase (A-specific) (rxn05439_c0), EC 1.3.1.0
   NADH + H+ + 5-methyl-trans-hex-2-enoyl-ACP => NAD + 5-methyl-hexanoyl-ACP  (cytosol)

54. 5-methyl-hexanoyl-ACP:malonyl-[acyl-carrier-protein] C-acyltransferase (decarboxylating) (rxn05388_c0), EC 2.3.1.0
   Malonyl-acyl-carrierprotein- + 5-methyl-hexanoyl-ACP => CO2 + ACP + 7-methyl-3-oxo-octanoyl-ACP  (cytosol)
   Genes: AOT14_RS05000 and AOT14_RS04975

55. 7-methyl-3-oxo-octanoyl-ACP:NADP+ oxidoreductase (rxn05389_c0), EC 1.1.1.0
   NADPH + H+ + 7-methyl-3-oxo-octanoyl-ACP <=> NADP + 7-methyl-3-hydroxy-octanoyl-ACP  (cytosol)
   Genes: AOT14_RS04990 and AOT14_RS03050 and AOT14_RS00190 and AOT14_RS10775

56. 7-methyl-3-hydroxy-octanoyl-ACP hydro-lyase (rxn05390_c0), EC 4.2.1.0
   7-methyl-3-hydroxy-octanoyl-ACP => H2O + 7-methyl-trans-oct-2-enoyl-ACP  (cytosol)

57. 7-methyl-trans-oct-2-enoyl-ACP:NADP+ oxidoreductase (A-specific) (rxn05391_c0), EC 1.3.1.0
   NADPH + H+ + 7-methyl-trans-oct-2-enoyl-ACP => NADP + 7-methyl-octanoyl-ACP  (cytosol)

58. 7-methyl-octanoyl-ACP:malonyl-[acyl-carrier-protein] C-acyltransferase (decarboxylating) (rxn05392_c0), EC 2.3.1.0
   Malonyl-acyl-carrierprotein- + 7-methyl-octanoyl-ACP => CO2 + ACP + 9-methyl-3-oxo-decanoyl-ACP  (cytosol)
   Genes: AOT14_RS05000 and AOT14_RS04975

59. 9-methyl-3-oxo-decanoyl-ACP:NADP+ oxidoreductase (rxn05393_c0), EC 1.1.1.0
   NADPH + H+ + 9-methyl-3-oxo-decanoyl-ACP <=> NADP + 9-methyl-3-hydroxy-decanoyl-ACP  (cytosol)
   Genes: AOT14_RS04990 and AOT14_RS03050 and AOT14_RS00190 and AOT14_RS10775

60. 9-methyl-3-hydroxy-decanoyl-ACP hydro-lyase (rxn05394_c0), EC 4.2.1.0
   9-methyl-3-hydroxy-decanoyl-ACP => H2O + 9-methyl-trans-dec-2-enoyl-ACP  (cytosol)

61. 9-methyl-trans-dec-2-enoyl-ACP:NAD+ oxidoreductase (A-specific) (rxn05441_c0), EC 1.3.1.0
   NADH + H+ + 9-methyl-trans-dec-2-enoyl-ACP => NAD + 9-methyl-decanoyl-ACP  (cytosol)

62. 9-methyl-decanoyl-ACP:malonyl-[acyl-carrier-protein] C-acyltransferase (decarboxylating) (rxn05396_c0), EC 2.3.1.0
   Malonyl-acyl-carrierprotein- + 9-methyl-decanoyl-ACP => CO2 + ACP + 11-methyl-3-oxo-dodecanoyl-ACP  (cytosol)
   Genes: AOT14_RS05000 and AOT14_RS04975

63. 11-methyl-3-oxo-dodecanoyl-ACP:NADP+ oxidoreductase (rxn05397_c0), EC 1.1.1.0
   NADPH + H+ + 11-methyl-3-oxo-dodecanoyl-ACP <=> NADP + 11-methyl-3-hydroxy-dodecanoyl-ACP  (cytosol)
   Genes: AOT14_RS04990 and AOT14_RS03050 and AOT14_RS00190 and AOT14_RS10775

64. 11-methyl-3-hydroxy-dodecanoyl-ACP hydro-lyase (rxn05398_c0), EC 4.2.1.0
   11-methyl-3-hydroxy-dodecanoyl-ACP => H2O + 11-methyl-trans-dodec-2-enoyl-ACP  (cytosol)

65. 11-methyl-trans-dodec-2-enoyl-ACP:NAD+ oxidoreductase (A-specific) (rxn05442_c0), EC 1.3.1.0
   NADH + H+ + 11-methyl-trans-dodec-2-enoyl-ACP => NAD + 11-methyl-dodecanoyl-ACP  (cytosol)

66. 11-methyl-dodecanoyl-ACP:malonyl-[acyl-carrier-protein] C-acyltransferase (decarboxylating) (rxn05400_c0), EC 2.3.1.0
   Malonyl-acyl-carrierprotein- + 11-methyl-dodecanoyl-ACP => CO2 + ACP + 13-methyl-3-oxo-tetra-decanoyl-ACP  (cytosol)
   Genes: AOT14_RS05000 and AOT14_RS04975

67. 13-methyl-3-oxo-tetra-decanoyl-ACP:NADP+ oxidoreductase (rxn05401_c0), EC 1.1.1.0
   NADPH + H+ + 13-methyl-3-oxo-tetra-decanoyl-ACP <=> NADP + 13-methyl-3-hydroxy-tetra-decanoyl-ACP  (cytosol)
   Genes: AOT14_RS04990 and AOT14_RS03050 and AOT14_RS00190 and AOT14_RS10775

68. 13-methyl-3-hydroxy-tetra-decanoyl-ACP hydro-lyase (rxn05402_c0), EC 4.2.1.0
   13-methyl-3-hydroxy-tetra-decanoyl-ACP => H2O + 13-methyl-trans-tetra-dec-2-enoyl-ACP  (cytosol)

69. 13-methyl-trans-tetra-dec-2-enoyl-ACP:NAD+ oxidoreductase (A-specific) (rxn05443_c0), EC 1.3.1.0
   NADH + H+ + 13-methyl-trans-tetra-dec-2-enoyl-ACP => NAD + 13-methyl-tetra-decanoyl-ACP  (cytosol)

70. 13-methyl-tetra-decanoyl-ACP:malonyl-[acyl-carrier-protein] C-acyltransferase (decarboxylating) (rxn05404_c0), EC 2.3.1.0
   Malonyl-acyl-carrierprotein- + 13-methyl-tetra-decanoyl-ACP => CO2 + ACP + 15-methyl-3-oxo-hexa-decanoyl-ACP  (cytosol)
   Genes: AOT14_RS05000 and AOT14_RS04975

71. 15-methyl-3-oxo-hexa-decanoyl-ACP:NADP+ oxidoreductase (rxn05405_c0), EC 1.1.1.0
   NADPH + H+ + 15-methyl-3-oxo-hexa-decanoyl-ACP <=> NADP + 15-methyl-3-hydroxy-hexa-decanoyl-ACP  (cytosol)
   Genes: AOT14_RS04990 and AOT14_RS03050 and AOT14_RS00190 and AOT14_RS10775

72. 15-methyl-3-hydroxy-hexa-decanoyl-ACP hydro-lyase (rxn05406_c0), EC 4.2.1.0
   15-methyl-3-hydroxy-hexa-decanoyl-ACP => H2O + 15-methyl-trans-hexa-dec-2-enoyl-ACP  (cytosol)

73. 15-methyl-trans-hexa-dec-2-enoyl-ACP:NADP+ oxidoreductase (A-specific) (rxn05407_c0), EC 1.3.1.0
   NADPH + H+ + 15-methyl-trans-hexa-dec-2-enoyl-ACP => NADP + 15-methyl-hexa-decanoyl-ACP  (cytosol)

74. 4-methyl-3-oxo-pentanoyl-ACP:NADP+ oxidoreductase (rxn05410_c0), EC 1.1.1.0
   NADPH + H+ + 4-methyl-3-oxo-pentanoyl-ACP <=> NADP + 4-methyl-3-hydroxy-pentanoyl-ACP  (cytosol)
   Genes: AOT14_RS04990 and AOT14_RS03050 and AOT14_RS00190 and AOT14_RS10775

75. 4-methyl-3-oxo-hexanoyl-ACP:NADP+ oxidoreductase (rxn05360_c0), EC 1.1.1.0
   NADPH + H+ + 4-methyl-3-oxo-hexanoyl-ACP <=> NADP + 4-methyl-3-hydroxy-hexanoyl-ACP  (cytosol)
   Genes: AOT14_RS04990 and AOT14_RS03050 and AOT14_RS00190 and AOT14_RS10775

76. 4-methyl-3-hydroxy-hexanoyl-ACP hydro-lyase (rxn05361_c0), EC 4.2.1.0
   4-methyl-3-hydroxy-hexanoyl-ACP => H2O + 4-methyl-trans-hex-2-enoyl-ACP  (cytosol)

77. 4-methyl-trans-hex-2-enoyl-ACP:NADP+ oxidoreductase (A-specific) (rxn05362_c0), EC 1.3.1.0
   NADPH + H+ + 4-methyl-trans-hex-2-enoyl-ACP => NADP + 4-methyl-hexanoyl-ACP  (cytosol)

78. 4-methyl-hexanoyl-ACP:malonyl-[acyl-carrier-protein] C-acyltransferase (decarboxylating) (rxn05363_c0), EC 2.3.1.0
   Malonyl-acyl-carrierprotein- + 4-methyl-hexanoyl-ACP => CO2 + ACP + 6-methyl-3-oxo-octanoyl-ACP  (cytosol)
   Genes: AOT14_RS05000 and AOT14_RS04975

79. 6-methyl-3-oxo-octanoyl-ACP:NADP+ oxidoreductase (rxn05364_c0), EC 1.1.1.0
   NADPH + H+ + 6-methyl-3-oxo-octanoyl-ACP <=> NADP + 6-methyl-3-hydroxy-octanoyl-ACP  (cytosol)
   Genes: AOT14_RS04990 and AOT14_RS03050 and AOT14_RS00190 and AOT14_RS10775

80. 6-methyl-3-hydroxy-octanoyl-ACP hydro-lyase (rxn05365_c0), EC 4.2.1.0
   6-methyl-3-hydroxy-octanoyl-ACP => H2O + 6-methyl-trans-oct-2-enoyl-ACP  (cytosol)

81. 6-methyl-trans-oct-2-enoyl-ACP:NAD+ oxidoreductase (A-specific) (rxn05434_c0), EC 1.3.1.0
   NADH + H+ + 6-methyl-trans-oct-2-enoyl-ACP => NAD + 6-methyl-octanoyl-ACP  (cytosol)

82. 6-methyl-octanoyl-ACP:malonyl-[acyl-carrier-protein] C-acyltransferase (decarboxylating) (rxn05367_c0), EC 2.3.1.0
   Malonyl-acyl-carrierprotein- + 6-methyl-octanoyl-ACP => CO2 + ACP + 8-methyl-3-oxo-decanoyl-ACP  (cytosol)
   Genes: AOT14_RS05000 and AOT14_RS04975

83. 8-methyl-3-oxo-decanoyl-ACP:NADP+ oxidoreductase (rxn05368_c0), EC 1.1.1.0
   NADPH + H+ + 8-methyl-3-oxo-decanoyl-ACP <=> NADP + 8-methyl-3-hydroxy-decanoyl-ACP  (cytosol)
   Genes: AOT14_RS04990 and AOT14_RS03050 and AOT14_RS00190 and AOT14_RS10775

84. 8-methyl-3-hydroxy-decanoyl-ACP hydro-lyase (rxn05369_c0), EC 4.2.1.0
   8-methyl-3-hydroxy-decanoyl-ACP => H2O + 8-methyl-trans-dec-2-enoyl-ACP  (cytosol)

85. 8-methyl-trans-dec-2-enoyl-ACP:NAD+ oxidoreductase (A-specific) (rxn05435_c0), EC 1.3.1.0
   NADH + H+ + 8-methyl-trans-dec-2-enoyl-ACP => NAD + 8-methyl-decanoyl-ACP  (cytosol)

86. 8-methyl-decanoyl-ACP:malonyl-[acyl-carrier-protein] C-acyltransferase (decarboxylating) (rxn05371_c0), EC 2.3.1.0
   Malonyl-acyl-carrierprotein- + 8-methyl-decanoyl-ACP => CO2 + ACP + 10-methyl-3-oxo-dodecanoyl-ACP  (cytosol)
   Genes: AOT14_RS05000 and AOT14_RS04975

87. 10-methyl-3-oxo-dodecanoyl-ACP:NADP+ oxidoreductase (rxn05372_c0), EC 1.1.1.0
   NADPH + H+ + 10-methyl-3-oxo-dodecanoyl-ACP <=> NADP + 10-methyl-3-hydroxy-dodecanoyl-ACP  (cytosol)
   Genes: AOT14_RS04990 and AOT14_RS03050 and AOT14_RS00190 and AOT14_RS10775

88. 10-methyl-3-hydroxy-dodecanoyl-ACP hydro-lyase (rxn05373_c0), EC 4.2.1.0
   10-methyl-3-hydroxy-dodecanoyl-ACP => H2O + 10-methyl-trans-dodec-2-enoyl-ACP  (cytosol)

89. 10-methyl-trans-dodec-2-enoyl-ACP:NADP+ oxidoreductase (A-specific) (rxn05374_c0), EC 1.3.1.0
   NADPH + H+ + 10-methyl-trans-dodec-2-enoyl-ACP => NADP + 10-methyl-dodecanoyl-ACP  (cytosol)

90. 10-methyl-dodecanoyl-ACP:malonyl-[acyl-carrier-protein] C-acyltransferase (decarboxylating) (rxn05375_c0), EC 2.3.1.0
   Malonyl-acyl-carrierprotein- + 10-methyl-dodecanoyl-ACP => CO2 + ACP + 12-methyl-3-oxo-tetra-decanoyl-ACP  (cytosol)
   Genes: AOT14_RS05000 and AOT14_RS04975

91. 12-methyl-3-oxo-tetra-decanoyl-ACP:NADP+ oxidoreductase (rxn05376_c0), EC 1.1.1.0
   NADPH + H+ + 12-methyl-3-oxo-tetra-decanoyl-ACP <=> NADP + 12-methyl-3-hydroxy-tetra-decanoyl-ACP  (cytosol)
   Genes: AOT14_RS04990 and AOT14_RS03050 and AOT14_RS00190 and AOT14_RS10775

92. 12-methyl-3-hydroxy-tetra-decanoyl-ACP hydro-lyase (rxn05377_c0), EC 4.2.1.0
   12-methyl-3-hydroxy-tetra-decanoyl-ACP => H2O + 12-methyl-trans-tetra-dec-2-enoyl-ACP  (cytosol)

93. 12-methyl-trans-tetra-dec-2-enoyl-ACP:NAD+ oxidoreductase (A-specific) (rxn05437_c0), EC 1.3.1.0
   NADH + H+ + 12-methyl-trans-tetra-dec-2-enoyl-ACP => NAD + 12-methyl-tetra-decanoyl-ACP  (cytosol)